Organism: Rattus norvegicus
Category: Metabolic
Propagated by homology from PW020556

Description
A triglyceride (TG, triacylglycerol, TAG, or triacylglyceride) is an ester derived from glycerol and three fatty acids. Triglycerides are the main constituents of body fat in humans and other animals, as well as vegetable fat. They are also present in the blood to enable the bidirectional transference of adipose fat and blood glucose from the liver, and are a major component of human skin oils. (Wikipedia) De novo biosynthesis of triglycerides is also known as the phosphatidic acid pathway, and it is mainly associated with the liver and adipose tissue. All membrane-localized enzymes are coloured dark green in the image. First, dihydroxyacetone phosphate (or glycerone phosphate) from glycolysis is used by the cytosolic enzyme glycerol-3-phosphate dehydrogenase [NAD(+)] to synthesize sn-glycerol 3-phosphate. Second, the mitochondrial outer membrane enzyme glycerol-3-phosphate acyltransferase esterifies an acyl-group to the sn-1 position of sn-glycerol 3-phosphate to form 1-acyl-sn-glycerol 3-phosphate (lysophosphatidic acid or LPA). The next three steps are localized to the endoplasmic reticulum membrane. The enzyme 1-acyl-sn-glycerol-3-phosphate acyltransferase converts LPA into phosphatidic acid (1,2-diacyl-sn-glycerol 3-phosphate) by esterifying an acyl-group to the sn-2 position of the glycerol backbone. Next, magnesium-dependent phosphatidate phosphatase catalyzes the conversion of phosphatidic acid into diacylglycerol. Last, the enzyme diacylglycerol O-acyltransferase synthesizes triacylglycerol from diacylglycerol and a fatty acyl-CoA.

Reactions among these elements
1. Dihydroxyacetone phosphate + NADH => Glycerol 3-phosphate + NAD; enzyme: Glycerol-3-phosphate dehydrogenase [NAD(+)], cytoplasmic
2. Docosanoyl-CoA + Glycerol 3-phosphate => Coenzyme A + LysoPA(22:0/0:0); enzyme: Glycerol-3-phosphate acyltransferase (Gpat2)
3. LysoPA(22:0/0:0) + cis-Vaccenoyl-CoA => Coenzyme A + PA(22:0/18:1(11Z)); enzyme: 1-Acyl-sn-glycerol-3-phosphate acyltransferase
4. PA(22:0/18:1(11Z)) + Water => DG(22:0/18:1(11Z)/0:0) + Phosphate; enzyme: Phosphatidate phosphatase
5. DG(22:0/18:1(11Z)/0:0) + Oleoyl-CoA => TG(22:0/18:1(11Z)/18:1(9Z)) + Coenzyme A; enzyme: Diacylglycerol O-acyltransferase

Proteins
Glycerol-3-phosphate dehydrogenase [NAD(+)], cytoplasmic (Gpd1, Q5I0F4)

Metabolites
cis-Vaccenoyl-CoA; Coenzyme A; DG(22:0/18:1(11Z)/0:0); Dihydroxyacetone phosphate; Docosanoyl-CoA; Glycerol 3-phosphate; Hydrogen Ion; LysoPA(22:0/0:0); NAD; NADH; Oleoyl-CoA; PA(22:0/18:1(11Z)); Phosphate; TG(22:0/18:1(11Z)/18:1(9Z)); Water

Pathway: De Novo Triacylglycerol Biosynthesis TG(22:0/18:1(11Z)/18:1(9Z)) (PW171202)